Purine and Pyrimidine Biosynthesis in an organism or community that the file does not name
Subsystem of SRR9205593.asm1 (Gibbons-Lab/2021_microbiome_course_data), a genome-scale metabolic model of an organism or community that the file does not name. It holds 28 reactions and 33 genes.
The model file names no subsystems; reactions are grouped by the subsystem or pathway that their identifiers have in BiGG, VMH, KEGG or MetaCyc, so a group may be only a fragment of its pathway.

1. Adenylosuccinate synthase, EC 6.3.4.4
   L-Aspartate + GTP + IMP → N6-(1,2-Dicarboxyethyl)-AMP + GDP + 2 H+ + Phosphate  (cytosol)
   Genes: k141_106_16
   Rhea 15753, 15754; KEGG R01135; MetaNetX MNXR95495

2. Adenylsuccinate lyase, EC 4.3.2.2
   N6-(1,2-Dicarboxyethyl)-AMP ⇌ AMP + Fumarate  (cytosol)
   Genes: k141_36_31
   Rhea 16853, 16854; KEGG R01083; MetaNetX MNXR95493

3. Adenylosuccinate lyase, EC 4.3.2.2
   (S)-2-[5-Amino-1-(5-phospho-D-ribosyl)imidazole-4-carboxamido]succinate ⇌ 5-Amino-1-(5-Phospho-D-ribosyl)imidazole-4-carboxamide + Fumarate  (cytosol)
   Genes: k141_36_31
   Rhea 23920, 23921; KEGG R04559; MetaNetX MNXR108966

4. Phosphoribosylaminoimidazolecarboxamide formyltransferase, EC 2.1.2.3
   10-Formyltetrahydrofolate + 5-Amino-1-(5-Phospho-D-ribosyl)imidazole-4-carboxamide ⇌ 5-Formamido-1-(5-phospho-D-ribosyl)imidazole-4-carboxamide + 5,6,7,8-Tetrahydrofolate  (cytosol)
   Genes: k141_32_58 or k141_63_46
   Rhea 22192, 22193; KEGG R04560; MetaNetX MNXR95639

5. IMP cyclohydrolase, EC 2.1.2.3, 3.5.4.10
   H2O + IMP ⇌ 5-Formamido-1-(5-phospho-D-ribosyl)imidazole-4-carboxamide  (cytosol)
   Genes: k141_32_58 or k141_63_46
   Rhea 18445, 18446; KEGG R01127; MetaNetX MNXR100783

6. Phosphoribosylglycinamide formyltransferase, EC 2.1.2.2
   10-Formyltetrahydrofolate + N1-(5-Phospho-D-ribosyl)glycinamide ⇌ N2-Formyl-N1-(5-phospho-D-ribosyl)glycinamide + H+ + 5,6,7,8-Tetrahydrofolate  (cytosol)
   Genes: k141_113_132 or k141_25_1 or k141_67_257 or k141_72_93 or k141_90_127
   Rhea 15053, 15054; KEGG R04325; MetaNetX MNXR99623

7. Phosphoribosylformylglycinamidine synthase, EC 6.3.5.3
   ATP + N2-Formyl-N1-(5-phospho-D-ribosyl)glycinamide + L-Glutamine + H2O → ADP + 2-(Formamido)-N1-(5-phospho-D-ribosyl)acetamidine + L-Glutamate + 2 H+ + Phosphate  (cytosol)
   Genes: k141_33_47
   Rhea 17129, 17130; MetaNetX MNXR138721

8. Phosphoribosylaminoimidazole synthase, EC 6.3.3.1
   ATP + 2-(Formamido)-N1-(5-phospho-D-ribosyl)acetamidine → ADP + 5-amino-1-(5-phospho-D-ribosyl)imidazole + H+ + Phosphate  (cytosol)
   Genes: k141_67_257
   Rhea 23032, 23033; MetaNetX MNXR138720

9. Phosphoribosylaminoimidazole carboxylase, EC 6.3.4.18
   5-amino-1-(5-phospho-D-ribosyl)imidazole + ATP + Bicarbonate → 5-phosphoribosyl-5-carboxyaminoimidazole + ADP + H+ + Phosphate  (cytosol)
   Genes: k141_71_11 or k141_97_1
   Rhea 19317, 19318; MetaNetX MNXR95644

10. Phosphoribosylaminoimidazole carboxylase (mutase rxn), EC 5.4.99.18
   5-amino-1-(5-phospho-D-ribosyl)imidazole-4-carboxylate ⇌ 5-phosphoribosyl-5-carboxyaminoimidazole  (cytosol)
   Genes: k141_71_11
   Rhea 13193, 13194; KEGG R07405; MetaNetX MNXR95645

11. Fumarate dependent DHORD, EC 1.3.98.1
   (S)-Dihydroorotate + Fumarate → Orotate + Succinate  (cytosol)
   Genes: k141_21_41 or k141_3_35 or k141_45_83
   Rhea 30059, 30060; KEGG R01867; MetaNetX MNXR97425

12. Orotate phosphoribosyltransferase, EC 2.4.2.10
   Orotidine 5'-phosphate + Diphosphate ⇌ Orotate + 5-Phospho-alpha-D-ribose 1-diphosphate  (cytosol)
   Genes: k141_44_28
   Rhea 10380, 10381; KEGG R01870; MetaNetX MNXR102231

13. Glutamine phosphoribosyldiphosphate amidotransferase, EC 2.4.2.14
   L-Glutamine + H2O + 5-Phospho-alpha-D-ribose 1-diphosphate → L-Glutamate + Diphosphate + 5-Phospho-beta-D-ribosylamine  (cytosol)
   Genes: k141_32_9 or k141_85_182
   Rhea 14905, 14906; KEGG R01072; MetaNetX MNXR100287

14. Phosphoribosylglycinamide synthase, EC 6.3.4.13
   ATP + Glycine + 5-Phospho-beta-D-ribosylamine ⇌ ADP + N1-(5-Phospho-D-ribosyl)glycinamide + H+ + Phosphate  (cytosol)
   Genes: k141_67_257
   KEGG R04144; MetaNetX MNXR103139

15. GAR transformylase-T, EC 2.1.2.-
   ATP + Formate + N1-(5-Phospho-D-ribosyl)glycinamide → ADP + N2-Formyl-N1-(5-phospho-D-ribosyl)glycinamide + H+ + Phosphate  (cytosol)
   Genes: k141_25_1 or k141_90_127
   Rhea 24829, 24830; KEGG R06974; MetaNetX MNXR100042

16. Aspartate carbamoyltransferase, EC 2.1.3.2
   L-Aspartate + Carbamoyl phosphate → N-Carbamoyl-L-aspartate + H+ + Phosphate  (cytosol)
   Genes: k141_25_33 or k141_32_7 or (k141_104_62 and k141_25_33)
   Rhea 20013, 20014; KEGG R01397; MetaNetX MNXR96080

17. Dihydroorotase, EC 3.5.2.3
   (S)-Dihydroorotate + H2O ⇌ N-Carbamoyl-L-aspartate + H+  (cytosol)
   Genes: k141_104_62 or k141_32_7 or k141_44_174
   Rhea 24296, 24297; KEGG R01993; MetaNetX MNXR97428

18. CTP synthase (glutamine), EC 6.3.4.2
   ATP + L-Glutamine + H2O + UTP → ADP + CTP + L-Glutamate + 2 H+ + Phosphate  (cytosol)
   Genes: k141_92_81
   Rhea 26426, 26427; KEGG R00573; MetaNetX MNXR96945

19. Dihydoorotic acid dehydrogenase (quinone8)
   (S)-Dihydroorotate + Ubiquinone-8 → Orotate + Ubiquinol-8  (cytosol)
   Genes: k141_21_41 or k141_45_84 or (k141_45_83 and k141_45_84)
   Rhea 28687, 28688; MetaNetX MNXR97418

20. Dihydroorotic acid (menaquinone-8)
   (S)-Dihydroorotate + Menaquinone 8 → Menaquinol 8 + Orotate  (cytosol)
   Genes: k141_21_41 or (k141_45_83 and k141_45_84)
   Rhea 29199, 29200; MetaNetX MNXR97421

21. Dihydoorotic acid dehydrogenase  irreversible, EC 1.3.99.11
   (S)-Dihydroorotate + O2 → Hydrogen peroxide + Orotate  (cytosol)
   Genes: k141_21_41 or k141_45_83 or (k141_45_83 and k141_45_84)
   Rhea 15441, 15442; MetaNetX MNXR97426

22. IMP dehydrogenase, EC 1.1.1.205
   H2O + IMP + NAD+ → H+ + NADH + Xanthosine 5'-phosphate  (cytosol)
   Genes: k141_36_15
   Rhea 11708, 11709; KEGG R01130; MetaNetX MNXR100830

23. GMP synthase, EC 6.3.5.2
   ATP + Ammonium + Xanthosine 5'-phosphate → AMP + GMP + 2 H+ + Diphosphate  (cytosol)
   Genes: k141_81_7 or k141_88_17
   Rhea 18301, 18302; KEGG R01230; MetaNetX MNXR100383

24. Guanylate kinase  GMPdATP, EC 2.7.4.8
   DATP + GMP ⇌ DADP + GDP  (cytosol)
   Genes: k141_68_70
   MetaNetX MNXR100145

25. GMP synthase, EC 6.3.5.2
   ATP + L-Glutamine + H2O + Xanthosine 5'-phosphate → AMP + L-Glutamate + GMP + 2 H+ + Diphosphate  (cytosol)
   Genes: k141_81_7 or k141_88_17
   Rhea 11680, 11681; KEGG R01231; MetaNetX MNXR100384

26. Orotidine-5'-phosphate decarboxylase, EC 4.1.1.23
   H+ + Orotidine 5'-phosphate → CO2 + UMP  (cytosol)
   Genes: k141_48_4
   Rhea 11596, 11597; KEGG R00965; MetaNetX MNXR102190

27. Phosphoribosylaminoimidazolesuccinocarboxamide synthase, EC 6.3.2.6
   5-amino-1-(5-phospho-D-ribosyl)imidazole-4-carboxylate + L-Aspartate + ATP → (S)-2-[5-Amino-1-(5-phospho-D-ribosyl)imidazole-4-carboxamido]succinate + ADP + H+ + Phosphate  (cytosol)
   Genes: k141_81_133
   Rhea 22628, 22629; KEGG R04591; MetaNetX MNXR108987

28. YUMP synthetase
   Alpha-D-Ribose 5-phosphate + Uracil ⇌ H2O + Pseudouridine 5 phosphate  (cytosol)
   Genes: k141_67_211 or (k141_36_32 and k141_44_49)
   MetaNetX MNXR103310